Murein Biosynthesis in an organism or community that the file does not name
Subsystem of E_coli_H10407 (behzadk/ParaGEM), a genome-scale metabolic model of an organism or community that the file does not name. It holds 12 reactions and 11 genes.
The model file names no subsystems; reactions are grouped by the subsystem or pathway that their identifiers have in BiGG, VMH, KEGG or MetaCyc, so a group may be only a fragment of its pathway.

1. Murein D,D-carboxypeptidase (murein5p3p) (periplasm), EC 3.4.16.4
   H2O + Two linked disacharide pentapeptide and tripeptide murein units (uncrosslinked, middle of chain) -> D-Alanine + Two linked disacharide tetrapeptide and tripeptide murein units (uncrosslinked, middle of chain)  (periplasm)
   Genes: CBJ00167_1 or CBJ00415_1 or CBJ01656_1 or CBJ02948_1

2. Murein L,D-carboxypeptidase (murein4p3p) (periplasm), EC 3.4.17.13
   H2O + Two linked disacharide tetrapeptide and tripeptide murein units (uncrosslinked, middle of chain) -> D-Alanine + Two linked disacharide tripeptide murein units (uncrosslinked, middle of chain)  (periplasm)

3. Murein polymerizing transglycosylase
   2 Undecaprenyl-diphospho-N-acetylmuramoyl-(N-acetylglucosamine)-L-ala-D-glu-meso-2,6-diaminopimeloyl-D-ala-D-ala [cytosol] -> 2 H+ [cytosol] + 2 Undecaprenyl diphosphate [cytosol] + Two linked disacharide pentapeptide murein units (uncrosslinked, middle of chain) [periplasm]
   Genes: CBI99646_1 or CBJ02182_1 or CBJ02974_1 or CBJ03148_1 or (CBI99646_1 and CBJ00642_1) or (CBJ00642_1 and CBJ02182_1) or (CBJ00642_1 and CBJ03148_1)

4. Murein crosslinking transpeptidase 1A:(A2pm->D-ala) (periplasm)
   Two linked disacharide pentapeptide murein units (uncrosslinked, middle of chain) -> D-Alanine + Two disacharide linked murein units, pentapeptide crosslinked tetrapeptide (A2pm->D-ala) (middle of chain)  (periplasm)
   Genes: CBI99583_1 or CBI99646_1 or CBJ00170_1 or CBJ03148_1

5. Murein D,D-carboxypeptidase (murein5px4p) (periplasm), EC 3.4.16.4
   H2O + Two disacharide linked murein units, pentapeptide crosslinked tetrapeptide (A2pm->D-ala) (middle of chain) -> D-Alanine + Two disacharide linked murein units, tetrapeptide corsslinked tetrapeptide (A2pm->D-ala) (middle of chain)  (periplasm)
   Genes: CBJ00167_1 or CBJ00415_1 or CBJ01656_1 or CBJ02948_1

6. Murein L,D-carboxypeptidase (murein5px4p) (periplasm), EC 3.4.17.13
   H2O + Two disacharide linked murein units, pentapeptide crosslinked tetrapeptide (A2pm->D-ala) (middle of chain) -> D-Alanyl-D-alanine + Two disacharide linked murein units, tripeptide crosslinked tetrapeptide (A2pm->D-ala) (middle of chain)  (periplasm)

7. Murein crosslinking transpeptidase 1B:(A2pm->A2pm) (periplasm)
   Two linked disacharide pentapeptide murein units (uncrosslinked, middle of chain) -> D-Alanyl-D-alanine + Two disacharide linked murein units, pentapeptide corsslinked tripeptide (A2pm->A2pm) (middle of chain)  (periplasm)
   Genes: CBI99646_1 or CBJ03148_1

8. Murein D,D-carboxypeptidase (murein5p5p) (periplasm), EC 3.4.16.4
   H2O + Two linked disacharide pentapeptide murein units (uncrosslinked, middle of chain) -> D-Alanine + Two linked disacharide pentapeptide and tetrapeptide murein units (uncrosslinked, middle of chain)  (periplasm)
   Genes: CBJ00167_1 or CBJ00415_1 or CBJ01656_1 or CBJ02948_1

9. Murein D,D-carboxypeptidase (murein5p4p) (periplasm), EC 3.4.16.4
   H2O + Two linked disacharide pentapeptide and tetrapeptide murein units (uncrosslinked, middle of chain) -> D-Alanine + Two linked disacharide tetrapeptide murein units (uncrosslinked, middle of chain)  (periplasm)
   Genes: CBJ00167_1 or CBJ00415_1 or CBJ01656_1 or CBJ02948_1

10. Murein polymerizing transglycosylase 2 (three linked units)
   Undecaprenyl-diphospho-N-acetylmuramoyl-(N-acetylglucosamine)-L-ala-D-glu-meso-2,6-diaminopimeloyl-D-ala-D-ala [cytosol] + Two linked disacharide pentapeptide murein units (uncrosslinked, middle of chain) [periplasm] -> H+ [cytosol] + Undecaprenyl diphosphate [cytosol] + Three linked disacharide pentapeptide murein units (uncrosslinked, middle of chain) [periplasm]
   Genes: CBI99646_1 or CBJ02182_1 or CBJ02974_1 or CBJ03148_1 or (CBI99646_1 and CBJ00642_1) or (CBJ00642_1 and CBJ02182_1) or (CBJ00642_1 and CBJ03148_1)

11. Murein crosslinking transpeptidase 1A:(A2pm->D-ala) (periplasm)
   Three linked disacharide pentapeptide murein units (uncrosslinked, middle of chain) -> 2 D-Alanine + Three disacharide linked murein units (pentapeptide crosslinked tetrapeptide (A2pm->D-ala) tetrapeptide corsslinked tetrapeptide (A2pm->D-ala)) (middle of chain)  (periplasm)
   Genes: CBI99583_1 or CBI99646_1 or CBJ00170_1 or CBJ03148_1

12. Murein D,D-carboxypeptidase (murein5px4px4p) (periplasm), EC 3.4.16.4
   H2O + Three disacharide linked murein units (pentapeptide crosslinked tetrapeptide (A2pm->D-ala) tetrapeptide corsslinked tetrapeptide (A2pm->D-ala)) (middle of chain) -> D-Alanine + Three disacharide linked murein units (tetrapeptide crosslinked tetrapeptide (A2pm->D-ala) & tetrapeptide corsslinked tetrapeptide (A2pm->D-ala)) (middle of chain)  (periplasm)
   Genes: CBJ00167_1 or CBJ00415_1 or CBJ01656_1 or CBJ02948_1

Genes: CBI99583_1, CBI99646_1, CBJ00170_1, CBJ03148_1, CBJ00167_1, CBJ00415_1, CBJ01656_1, CBJ02948_1, CBJ02182_1, CBJ02974_1, CBJ00642_1